One subsystem of Paracoccus_seperateNitrification_completeMedia (Riemer1818/cattlelyst_models_2021), a genome-scale metabolic model of Paracoccus denitrificans: 13 reactions and 8 genes.
The model file names no subsystems; reactions are grouped by the subsystem or pathway that their identifiers have in BiGG, VMH, KEGG or MetaCyc, so a group may be only a fragment of its pathway.

1. dimethyallyl diphosphate:NADP+ oxidoreductase, EC 1.17.1.2
   NADPH + H+ + 1-Hydroxy-2-methyl-2-butenyl 4-diphosphate -> H2O + NADP + DMAPP  (cytosol_0)
   Genes: fig|266.10.peg.3220

2. Dimethylallyl-diphosphate:isopentenyl-diphosphate, EC 2.5.1.1
   Isopentenyldiphosphate + DMAPP -> PPi + H+ + Geranyldiphosphate  (cytosol_0)
   Genes: unknown gene and fig|266.10.peg.1348 and unknown genes

3. Geranyl-diphosphate:isopentenyl-diphosphate geranyltrans-transferase, EC 2.5.1.10
   Isopentenyldiphosphate + Geranyldiphosphate -> PPi + H+ + Farnesyldiphosphate  (cytosol_0)
   Genes: (unknown gene and fig|266.10.peg.1348 and unknown genes or fig|266.10.peg.1348

4. Undecaprenyl diphosphate synthase, EC 2.5.1.31
   8 Isopentenyldiphosphate + Farnesyldiphosphate <-> 8 PPi + 8 H+ + Bactoprenyl diphosphate  (cytosol_0)
   Genes: fig|266.10.peg.2070

5. 2E 6E farnesyl diphosphate isopentenyl diphosphate farnesyltranstransferase adding 3 isopentenyl units, EC 2.5.1.83
   3 Isopentenyldiphosphate + Farnesyldiphosphate -> 3 PPi + 3 H+ + all-trans-Hexaprenyl diphosphate  (cytosol_0)
   Genes: unknown gene

6. 1-Deoxy-D-xylulose-5-phosphate isomeroreductase, EC 1.1.1.267
   NADP + 2-C-methyl-D-erythritol4-phosphate <-> NADPH + H+ + 1-deoxy-D-xylulose5-phosphate  (cytosol_0)
   Genes: fig|266.10.peg.2072

7. 1-hydroxy-2-methyl-2-(E)-butenyl 4-diphosphate reductase (dmpp), EC 1.17.1.2
   NADH + H+ + 1-Hydroxy-2-methyl-2-butenyl 4-diphosphate -> H2O + NAD + DMAPP  (cytosol_0)
   Genes: fig|266.10.peg.3220

8. ATP:(R)-mevalonate 5-phosphotransferase, EC 2.7.1.36
   ATP + Mevalonic acid <-> ADP + H+ + 5-phosphomevalonate  (cytosol_0)
   Genes: fig|266.10.peg.3713 or fig|266.10.peg.226

9. isopentenyl diphosphate NAD plus oxidoreductase, EC 1.17.1.2
   NADH + H+ + 1-Hydroxy-2-methyl-2-butenyl 4-diphosphate -> H2O + NAD + Isopentenyldiphosphate  (cytosol_0)
   Genes: fig|266.10.peg.3220

10. CTP: 2-C-Methyl-D-erythritol 4-phosphate cytidylyltransferase, EC 2.7.7.60
   CTP + 2-C-methyl-D-erythritol4-phosphate <-> PPi + 4--cytidine5-diphospho-2-C-methyl-D-erythritol  (cytosol_0)
   Genes: fig|266.10.peg.2859

11. ATP 4 Cytidine 5 diphospho 2 C methyl D erythritol 2 phosphotransferase, EC 2.7.1.148
   ATP + 4--cytidine5-diphospho-2-C-methyl-D-erythritol <-> ADP + H+ + 2-phospho-4--cytidine5-diphospho-2-C-methyl-D-erythritol  (cytosol_0)
   Genes: fig|266.10.peg.1323

12. 2 Phospho 4 cytidine 5 diphospho 2 C methyl D erythritol CMP lyase cyclizing, EC 4.6.1.12
   2-phospho-4--cytidine5-diphospho-2-C-methyl-D-erythritol <-> CMP + 2-C-methyl-D-erythritol2-4-cyclodiphosphate  (cytosol_0)
   Genes: fig|266.10.peg.2859

13. isopentenyl-diphosphate:NAD(P)+ oxidoreductase, EC 1.17.1.2
   NADPH + H+ + 1-Hydroxy-2-methyl-2-butenyl 4-diphosphate -> H2O + NADP + Isopentenyldiphosphate  (cytosol_0)
   Genes: fig|266.10.peg.3220

Genes: fig|266.10.peg.3220, fig|266.10.peg.2072, fig|266.10.peg.2859, fig|266.10.peg.1323, fig|266.10.peg.3713, fig|266.10.peg.226, fig|266.10.peg.1348, fig|266.10.peg.2070

Subsystem: Terpenoid backbone biosynthesis